Pathway: Biosynthesis of amino acids - Agrobacterium tumefaciens Ach5
KEGG pathway atf01230
Organism: Agrobacterium tumefaciens Ach5 (Prokaryotes > Bacteria > Alphaproteobacteria > Agrobacterium)
Projected from a reference pathway through KEGG orthologs, so not all of it need apply to this organism.
Class: Pathway map

This map presents a modular architecture of the biosynthesis pathways of twenty amino acids, which may be viewed as consisting of the core part and its extensions. The core part is the KEGG module for conversion of three-carbon compounds from glyceraldehyde-3P to pyruvate, together with the pathways around serine and glycine. This KEGG module is the most conserved one in the KEGG MODULE database and is found in almost all the completely sequenced genomes. The extensions are the pathways containing the reaction modules RM001, RM033, RM032, and RM002 for biosynthesis of branched-chain amino acids (left) and basic amino acids (bottom), and the pathways for biosynthesis of histidine and aromatic amino acids (top right). It is interesting to note that the so-called essential amino acids that cannot be synthesized in human and other organisms generally appear in these extensions. Furthermore, the bottom extension of basic amino acids appears to be most divergent containing multiple pathways for lysine biosynthesis and multiple gene sets for arginine biosynthesis.

Valine/isoleucine biosynthesis, pyruvate => valine / 2-oxobutanoate => isoleucine (module M00019, complete in this genome):
1. Pyruvate => (S)-2-Acetolactate. (S)-2-Acetolactate + CO2 <=> 2 Pyruvate (R00226, EC 2.2.1.6). Catalysed by acetolactate synthase I/II/III large subunit: ilvI (Ach5_19240), iivG (Ach5_20130); acetolactate synthase I/III small subunit: ilvH (Ach5_19230).
2. (S)-2-Acetolactate <=> 3-Hydroxy-3-methyl-2-oxobutanoic acid (R05071, EC 1.1.1.86). Catalysed by ketol-acid reductoisomerase: ilvC (Ach5_19040).
3. 3-Hydroxy-3-methyl-2-oxobutanoic acid => (R)-2,3-Dihydroxy-3-methylbutanoate. (R)-2,3-Dihydroxy-3-methylbutanoate + NADP+ <=> 3-Hydroxy-3-methyl-2-oxobutanoic acid + NADPH + H+ (R04440, EC 1.1.1.86). Catalysed by ketol-acid reductoisomerase: ilvC.
* Alternative to steps 2-3: (S)-2-Acetolactate => (R)-2,3-Dihydroxy-3-methylbutanoate. (R)-2,3-Dihydroxy-3-methylbutanoate + NADP+ <=> (S)-2-Acetolactate + NADPH + H+ (R04439, EC 1.1.1.86). Catalysed by ketol-acid reductoisomerase: ilvC.
4. (R)-2,3-Dihydroxy-3-methylbutanoate => 3-Methyl-2-oxobutanoic acid. (R)-2,3-Dihydroxy-3-methylbutanoate <=> 3-Methyl-2-oxobutanoic acid + H2O (R04441, EC 4.2.1.9). Catalysed by dihydroxy-acid dehydratase: ilvD (Ach5_18240).
5. 3-Methyl-2-oxobutanoic acid <=> L-Valine. L-Valine + 2-Oxoglutarate <=> 3-Methyl-2-oxobutanoic acid + L-Glutamate (R01214, EC 2.6.1.42). Catalysed by branched-chain amino acid aminotransferase: ilvE (Ach5_07900).
6. New starting compound: 2-Oxobutanoate => (S)-2-Aceto-2-hydroxybutanoate. Pyruvate + 2-Oxobutanoate <=> (S)-2-Aceto-2-hydroxybutanoate + CO2 (R08648, EC 2.2.1.6). Catalysed by acetolactate synthase I/II/III large subunit: ilvI, iivG; acetolactate synthase I/III small subunit: ilvH.
7. (S)-2-Aceto-2-hydroxybutanoate <=> (R)-3-Hydroxy-3-methyl-2-oxopentanoate (R05069, EC 1.1.1.86). Catalysed by ketol-acid reductoisomerase: ilvC.
8. (R)-3-Hydroxy-3-methyl-2-oxopentanoate => (R)-2,3-Dihydroxy-3-methylpentanoate. (R)-2,3-Dihydroxy-3-methylpentanoate + NADP+ <=> (R)-3-Hydroxy-3-methyl-2-oxopentanoate + NADPH + H+ (R05068, EC 1.1.1.86). Catalysed by ketol-acid reductoisomerase: ilvC.
9. (R)-2,3-Dihydroxy-3-methylpentanoate => (S)-3-Methyl-2-oxopentanoic acid. (R)-2,3-Dihydroxy-3-methylpentanoate <=> (S)-3-Methyl-2-oxopentanoic acid + H2O (R05070, EC 4.2.1.9). Catalysed by dihydroxy-acid dehydratase: ilvD.
10. (S)-3-Methyl-2-oxopentanoic acid <=> L-Isoleucine. L-Isoleucine + 2-Oxoglutarate <=> (S)-3-Methyl-2-oxopentanoic acid + L-Glutamate (R02199, EC 2.6.1.42). Catalysed by branched-chain amino acid aminotransferase: ilvE.

Lysine biosynthesis, succinyl-DAP pathway, aspartate => lysine (module M00016, complete in this genome):
1. L-Aspartate => 4-Phospho-L-aspartate. ATP + L-Aspartate <=> ADP + 4-Phospho-L-aspartate (R00480, EC 2.7.2.4). Catalysed by aspartate kinase: lysC (Ach5_39440).
2. 4-Phospho-L-aspartate => L-Aspartate 4-semialdehyde. L-Aspartate 4-semialdehyde + Orthophosphate + NADP+ <=> 4-Phospho-L-aspartate + NADPH + H+ (R02291, EC 1.2.1.11). Catalysed by aspartate-semialdehyde dehydrogenase: asd (Ach5_23610).
3. L-Aspartate 4-semialdehyde => (2S,4S)-4-Hydroxy-2,3,4,5-tetrahydrodipicolinate. L-Aspartate 4-semialdehyde + Pyruvate <=> (2S,4S)-4-Hydroxy-2,3,4,5-tetrahydrodipicolinate + H2O (R10147, EC 4.3.3.7). Catalysed by 4-hydroxy-tetrahydrodipicolinate synthase: dapA (Ach5_08170), dapA (Ach5_09430), dapA (Ach5_23720), dapA (Ach5_36310), dapA (Ach5_47970), Ach5_48110, Ach5_49220.
4. (2S,4S)-4-Hydroxy-2,3,4,5-tetrahydrodipicolinate => 2,3,4,5-Tetrahydrodipicolinate. 2,3,4,5-Tetrahydrodipicolinate + NAD+ + H2O <=> (2S,4S)-4-Hydroxy-2,3,4,5-tetrahydrodipicolinate + NADH + H+ (R04198, EC 1.17.1.8). Catalysed by 4-hydroxy-tetrahydrodipicolinate reductase: dapB (Ach5_01680). Alternatively: 2,3,4,5-Tetrahydrodipicolinate + NADP+ + H2O <=> (2S,4S)-4-Hydroxy-2,3,4,5-tetrahydrodipicolinate + NADPH + H+ (R04199, EC 1.17.1.8). Catalysed by 4-hydroxy-tetrahydrodipicolinate reductase: dapB.
5. 2,3,4,5-Tetrahydrodipicolinate => N-Succinyl-2-L-amino-6-oxoheptanedioate. Succinyl-CoA + 2,3,4,5-Tetrahydrodipicolinate + H2O <=> CoA + N-Succinyl-2-L-amino-6-oxoheptanedioate (R04365, EC 2.3.1.117). Catalysed by 2,3,4,5-tetrahydropyridine-2,6-dicarboxylate N-succinyltransferase: dapD (Ach5_03460).
6. N-Succinyl-2-L-amino-6-oxoheptanedioate => N-Succinyl-LL-2,6-diaminoheptanedioate. N-Succinyl-LL-2,6-diaminoheptanedioate + 2-Oxoglutarate <=> N-Succinyl-2-L-amino-6-oxoheptanedioate + L-Glutamate (R04475, EC 2.6.1.17). Catalysed by acetylornithine/N-succinyldiaminopimelate aminotransferase: argD (Ach5_03980).
7. N-Succinyl-LL-2,6-diaminoheptanedioate => LL-2,6-Diaminoheptanedioate. N-Succinyl-LL-2,6-diaminoheptanedioate + H2O <=> Succinate + LL-2,6-Diaminoheptanedioate (R02734, EC 3.5.1.18). Catalysed by succinyl-diaminopimelate desuccinylase: dapE (Ach5_03450).
8. LL-2,6-Diaminoheptanedioate <=> meso-2,6-Diaminoheptanedioate (R02735, EC 5.1.1.7). Catalysed by diaminopimelate epimerase: dapF (Ach5_25820).
9. meso-2,6-Diaminoheptanedioate => L-Lysine. meso-2,6-Diaminoheptanedioate <=> L-Lysine + CO2 (R00451, EC 4.1.1.20). Catalysed by diaminopimelate decarboxylase: lysA (Ach5_16040), lysA (Ach5_34480).

Histidine biosynthesis, PRPP => histidine (module M00026, complete in this genome):
1. 5-Phospho-alpha-D-ribose 1-diphosphate => 1-(5-Phospho-D-ribosyl)-ATP. 1-(5-Phospho-D-ribosyl)-ATP + Diphosphate <=> ATP + 5-Phospho-alpha-D-ribose 1-diphosphate (R01071, EC 2.4.2.17). Catalysed by ATP phosphoribosyltransferase: hisG (Ach5_06010); ATP phosphoribosyltransferase regulatory subunit: hisS-2 (Ach5_06000).
2. 1-(5-Phospho-D-ribosyl)-ATP => Phosphoribosyl-AMP. 1-(5-Phospho-D-ribosyl)-ATP + H2O <=> Phosphoribosyl-AMP + Diphosphate (R04035, EC 3.6.1.31). Catalysed by phosphoribosyl-ATP pyrophosphohydrolase: hisE (Ach5_00380).
3. Phosphoribosyl-AMP => 5-(5-Phospho-D-ribosylaminoformimino)-1-(5-phosphoribosyl)-imidazole-4-carboxamide. Phosphoribosyl-AMP + H2O <=> 5-(5-Phospho-D-ribosylaminoformimino)-1-(5-phosphoribosyl)-imidazole-4-carboxamide (R04037, EC 3.5.4.19). Catalysed by phosphoribosyl-AMP cyclohydrolase: hisI (Ach5_16770).
4. 5-(5-Phospho-D-ribosylaminoformimino)-1-(5-phosphoribosyl)-imidazole-4-carboxamide <=> N-(5'-Phospho-D-1'-ribulosylformimino)-5-amino-1-(5''-phospho-D-ribosyl)-4-imidazolecarboxamide (R04640, EC 5.3.1.16). Catalysed by phosphoribosylformimino-5-aminoimidazole carboxamide ribotide isomerase: hisA (Ach5_00400).
5. N-(5'-Phospho-D-1'-ribulosylformimino)-5-amino-1-(5''-phospho-D-ribosyl)-4-imidazolecarboxamide => D-erythro-1-(Imidazol-4-yl)glycerol 3-phosphate. N-(5'-Phospho-D-1'-ribulosylformimino)-5-amino-1-(5''-phospho-D-ribosyl)-4-imidazolecarboxamide + L-Glutamine <=> D-erythro-1-(Imidazol-4-yl)glycerol 3-phosphate + 1-(5'-Phosphoribosyl)-5-amino-4-imidazolecarboxamide + L-Glutamate (R04558, EC 4.3.2.10). Catalysed by imidazole glycerol-phosphate synthase subunit HisF: hisF (Ach5_00390); imidazole glycerol-phosphate synthase subunit HisH: hisH (Ach5_00410).
6. D-erythro-1-(Imidazol-4-yl)glycerol 3-phosphate => 3-(Imidazol-4-yl)-2-oxopropyl phosphate. D-erythro-1-(Imidazol-4-yl)glycerol 3-phosphate <=> 3-(Imidazol-4-yl)-2-oxopropyl phosphate + H2O (R03457, EC 4.2.1.19). Catalysed by imidazoleglycerol-phosphate dehydratase: hisB (Ach5_00430).
7. 3-(Imidazol-4-yl)-2-oxopropyl phosphate => L-Histidinol phosphate. L-Histidinol phosphate + 2-Oxoglutarate <=> 3-(Imidazol-4-yl)-2-oxopropyl phosphate + L-Glutamate (R03243, EC 2.6.1.9). Catalysed by histidinol-phosphate aminotransferase: hisC (Ach5_09340), Ach5_24330, hisC (Ach5_34610).
8. L-Histidinol phosphate => L-Histidinol. L-Histidinol phosphate + H2O <=> L-Histidinol + Orthophosphate (R03013, EC 3.1.3.15). Catalysed by histidinol-phosphatase: Ach5_36640, Ach5_50450.
9. L-Histidinol => L-Histidinal. L-Histidinol + NAD+ <=> L-Histidinal + NADH + H+ (R03012, EC 1.1.1.23). Catalysed by histidinol dehydrogenase: hisD (Ach5_04640).
10. L-Histidinal => L-Histidine. L-Histidinal + H2O + NAD+ <=> L-Histidine + NADH + H+ (R01163, EC 1.1.1.23). Catalysed by histidinol dehydrogenase: hisD.

Shikimate pathway, phosphoenolpyruvate + erythrose-4P => chorismate (module M00022, complete in this genome):
1. Phosphoenolpyruvate + D-Erythrose 4-phosphate => 2-Dehydro-3-deoxy-D-arabino-heptonate 7-phosphate. Phosphoenolpyruvate + D-Erythrose 4-phosphate + H2O <=> 2-Dehydro-3-deoxy-D-arabino-heptonate 7-phosphate + Orthophosphate (R01826, EC 2.5.1.54). Catalysed by 3-deoxy-7-phosphoheptulonate synthase: dhs (Ach5_15420).
2. 2-Dehydro-3-deoxy-D-arabino-heptonate 7-phosphate => 3-Dehydroquinate. 2-Dehydro-3-deoxy-D-arabino-heptonate 7-phosphate <=> 3-Dehydroquinate + Orthophosphate (R03083, EC 4.2.3.4). Catalysed by 3-dehydroquinate synthase: aroB (Ach5_34740).
3. 3-Dehydroquinate => 3-Dehydroshikimate. 3-Dehydroquinate <=> 3-Dehydroshikimate + H2O (R03084, EC 4.2.1.10). Catalysed by 3-dehydroquinate dehydratase II: aroQ (Ach5_12300), aroQ (Ach5_42280).
4. 3-Dehydroshikimate => Shikimate. Shikimate + NADP+ <=> 3-Dehydroshikimate + NADPH + H+ (R02413, EC 1.1.1.25). Catalysed by shikimate dehydrogenase: aroE (Ach5_00030).
5. Shikimate => Shikimate 3-phosphate. ATP + Shikimate <=> ADP + Shikimate 3-phosphate (R02412, EC 2.7.1.71). Catalysed by shikimate kinase: aroK (Ach5_34750).
6. Shikimate 3-phosphate => 5-O-(1-Carboxyvinyl)-3-phosphoshikimate. Phosphoenolpyruvate + Shikimate 3-phosphate <=> Orthophosphate + 5-O-(1-Carboxyvinyl)-3-phosphoshikimate (R03460, EC 2.5.1.19). Catalysed by 3-phosphoshikimate 1-carboxyvinyltransferase: aroA (Ach5_05590).
7. 5-O-(1-Carboxyvinyl)-3-phosphoshikimate => Chorismate. 5-O-(1-Carboxyvinyl)-3-phosphoshikimate <=> Chorismate + Orthophosphate (R01714, EC 4.2.3.5). Catalysed by chorismate synthase: aroC (Ach5_06730).

Tryptophan biosynthesis, chorismate => tryptophan (module M00023, complete in this genome):
1. Chorismate => Anthranilate. Chorismate + Ammonia <=> Anthranilate + Pyruvate + H2O (R00985, EC 4.1.3.27). Catalysed by anthranilate synthase: trpE(G) (Ach5_21660). Alternatively: Chorismate + L-Glutamine <=> Anthranilate + Pyruvate + L-Glutamate (R00986, EC 4.1.3.27). Catalysed by anthranilate synthase: trpE(G).
2. Anthranilate => N-(5-Phospho-D-ribosyl)anthranilate. N-(5-Phospho-D-ribosyl)anthranilate + Diphosphate <=> Anthranilate + 5-Phospho-alpha-D-ribose 1-diphosphate (R01073, EC 2.4.2.18). Catalysed by anthranilate phosphoribosyltransferase: trpD (Ach5_16160).
3. N-(5-Phospho-D-ribosyl)anthranilate <=> 1-(2-Carboxyphenylamino)-1-deoxy-D-ribulose 5-phosphate (R03509, EC 5.3.1.24). Catalysed by phosphoribosylanthranilate isomerase: trpF (Ach5_00170).
4. 1-(2-Carboxyphenylamino)-1-deoxy-D-ribulose 5-phosphate => Indoleglycerol phosphate. 1-(2-Carboxyphenylamino)-1-deoxy-D-ribulose 5-phosphate <=> Indoleglycerol phosphate + CO2 + H2O (R03508, EC 4.1.1.48). Catalysed by indole-3-glycerol phosphate synthase: trpC (Ach5_16170).
5. Indoleglycerol phosphate => L-Tryptophan. L-Serine + Indoleglycerol phosphate <=> L-Tryptophan + D-Glyceraldehyde 3-phosphate + H2O (R02722, EC 4.2.1.20). Catalysed by tryptophan synthase alpha chain: trpA (Ach5_00190); tryptophan synthase beta chain: trpB (Ach5_00180).

Ornithine biosynthesis, glutamate => ornithine (module M00028, complete in this genome):
1. L-Glutamate => N-Acetyl-L-glutamate. Acetyl-CoA + L-Glutamate <=> CoA + N-Acetyl-L-glutamate (R00259, EC 2.3.1.1). Catalysed by glutamate N-acetyltransferase / amino-acid N-acetyltransferase: argJ (Ach5_33750).
2. N-Acetyl-L-glutamate => N-Acetyl-L-glutamate 5-phosphate. ATP + N-Acetyl-L-glutamate <=> ADP + N-Acetyl-L-glutamate 5-phosphate (R02649, EC 2.7.2.8). Catalysed by acetylglutamate kinase: argB (Ach5_03550).
3. N-Acetyl-L-glutamate 5-phosphate => N-Acetyl-L-glutamate 5-semialdehyde. N-Acetyl-L-glutamate 5-semialdehyde + Orthophosphate + NADP+ <=> N-Acetyl-L-glutamate 5-phosphate + NADPH + H+ (R03443, EC 1.2.1.38). Catalysed by N-acetyl-gamma-glutamyl-phosphate reductase: argC (Ach5_11520).
4. N-Acetyl-L-glutamate 5-semialdehyde => N-Acetylornithine. N-Acetylornithine + 2-Oxoglutarate <=> N-Acetyl-L-glutamate 5-semialdehyde + L-Glutamate (R02283, EC 2.6.1.11). Catalysed by acetylornithine/N-succinyldiaminopimelate aminotransferase: argD.
5. N-Acetylornithine => L-Ornithine. N-Acetylornithine + H2O <=> Acetate + L-Ornithine (R00669, EC 3.5.1.16). Catalysed by acetylornithine deacetylase: argE (Ach5_32590), argE (Ach5_46850). Alternatively: N-Acetylornithine + L-Glutamate <=> L-Ornithine + N-Acetyl-L-glutamate (R02282, EC 2.3.1.35). Catalysed by glutamate N-acetyltransferase / amino-acid N-acetyltransferase: argJ.

Glycolysis, core module involving three-carbon compounds (module M00002, complete in this genome):
1. Glycerone phosphate <=> D-Glyceraldehyde 3-phosphate. D-Glyceraldehyde 3-phosphate <=> Glycerone phosphate (R01015, EC 5.3.1.1). Catalysed by triosephosphate isomerase (TIM): tpiA (Ach5_15520).
2. D-Glyceraldehyde 3-phosphate <=> 3-Phospho-D-glyceroyl phosphate. D-Glyceraldehyde 3-phosphate + Orthophosphate + NAD+ <=> 3-Phospho-D-glyceroyl phosphate + NADH + H+ (R01061, EC 1.2.1.12). Catalysed by glyceraldehyde 3-phosphate dehydrogenase (phosphorylating): gapA (Ach5_35260).
3. 3-Phospho-D-glyceroyl phosphate <=> 3-Phospho-D-glycerate. ATP + 3-Phospho-D-glycerate <=> ADP + 3-Phospho-D-glyceroyl phosphate (R01512, EC 2.7.2.3). Catalysed by phosphoglycerate kinase: pgk (Ach5_35290).
4. 3-Phospho-D-glycerate <=> 2-Phospho-D-glycerate. 2-Phospho-D-glycerate <=> 3-Phospho-D-glycerate (R01518, EC 5.4.2.11, 5.4.2.12). Catalysed by 2,3-bisphosphoglycerate-independent phosphoglycerate mutase: pgm (Ach5_33290); 2,3-bisphosphoglycerate-dependent phosphoglycerate mutase: Ach5_22200.
5. 2-Phospho-D-glycerate <=> Phosphoenolpyruvate. 2-Phospho-D-glycerate <=> Phosphoenolpyruvate + H2O (R00658, EC 4.2.1.11). Catalysed by enolase 1/2/3: eno (Ach5_12940).
6. Phosphoenolpyruvate => Pyruvate. ATP + Pyruvate <=> ADP + Phosphoenolpyruvate (R00200, EC 2.7.1.40). Catalysed by pyruvate kinase: pykA (Ach5_35540).

Threonine biosynthesis, aspartate => homoserine => threonine (module M00018, complete in this genome):
1. L-Aspartate => 4-Phospho-L-aspartate. Reaction R00480 (lysC), as in step 1 of module M00016.
2. 4-Phospho-L-aspartate => L-Aspartate 4-semialdehyde. Reaction R02291 (asd), as in step 2 of module M00016.
3. L-Aspartate 4-semialdehyde => L-Homoserine. L-Homoserine + NAD+ <=> L-Aspartate 4-semialdehyde + NADH + H+ (R01773, EC 1.1.1.3). Catalysed by homoserine dehydrogenase: hom (Ach5_15220). Alternatively: L-Homoserine + NADP+ <=> L-Aspartate 4-semialdehyde + NADPH + H+ (R01775, EC 1.1.1.3). Catalysed by homoserine dehydrogenase: hom.
4. L-Homoserine => O-Phospho-L-homoserine. ATP + L-Homoserine <=> ADP + O-Phospho-L-homoserine (R01771, EC 2.7.1.39). Catalysed by homoserine kinase type II: thrB (Ach5_06970).
5. O-Phospho-L-homoserine => L-Threonine. O-Phospho-L-homoserine + H2O <=> L-Threonine + Orthophosphate (R01466, EC 4.2.3.1). Catalysed by threonine synthase: thrC (Ach5_07090).

Pentose phosphate pathway, non-oxidative phase, fructose-6P => ribose-5P (module M00007, complete in this genome):
1. D-Fructose 6-phosphate + D-Glyceraldehyde 3-phosphate <=> D-Erythrose 4-phosphate + D-Xylulose 5-phosphate (R01067, EC 2.2.1.1). Catalysed by transketolase: tktA (Ach5_35250).
2. D-Erythrose 4-phosphate + D-Fructose 6-phosphate <=> Sedoheptulose 7-phosphate + D-Glyceraldehyde 3-phosphate. Sedoheptulose 7-phosphate + D-Glyceraldehyde 3-phosphate <=> D-Erythrose 4-phosphate + D-Fructose 6-phosphate (R08575, EC 2.2.1.2). Catalysed by transaldolase: talB (Ach5_41620).
3. Sedoheptulose 7-phosphate + D-Glyceraldehyde 3-phosphate <=> D-Ribose 5-phosphate + D-Xylulose 5-phosphate (R01641, EC 2.2.1.1). Catalysed by transketolase: tktA.
4. D-Xylulose 5-phosphate <=> D-Ribulose 5-phosphate. D-Ribulose 5-phosphate <=> D-Xylulose 5-phosphate (R01529, EC 5.1.3.1). Catalysed by ribulose-phosphate 3-epimerase: rpe (Ach5_17580).
5. D-Ribulose 5-phosphate <=> D-Ribose 5-phosphate. D-Ribose 5-phosphate <=> D-Ribulose 5-phosphate (R01056, EC 5.3.1.6). Catalysed by ribose 5-phosphate isomerase A: rpiA (Ach5_15450).

Serine biosynthesis, glycerate-3P => serine (module M00020, complete in this genome):
1. 3-Phospho-D-glycerate <=> 3-Phosphonooxypyruvate. 3-Phospho-D-glycerate + NAD+ <=> 3-Phosphonooxypyruvate + NADH + H+ (R01513, EC 1.1.1.95). Catalysed by D-3-phosphoglycerate dehydrogenase / 2-oxoglutarate reductase: serA (Ach5_34950).
2. 3-Phosphonooxypyruvate <=> O-Phospho-L-serine. O-Phospho-L-serine + 2-Oxoglutarate <=> 3-Phosphonooxypyruvate + L-Glutamate (R04173, EC 2.6.1.52). Catalysed by phosphoserine aminotransferase: serC (Ach5_34960).
3. O-Phospho-L-serine => L-Serine. O-Phospho-L-serine + H2O <=> L-Serine + Orthophosphate (R00582, EC 3.1.3.3). Catalysed by phosphoserine phosphatase: serB (Ach5_19270).

Citrate cycle, first carbon oxidation, oxaloacetate => 2-oxoglutarate (module M00010, complete in this genome):
1. Oxaloacetate + Acetyl-CoA => Citrate. Citrate + CoA <=> Acetyl-CoA + H2O + Oxaloacetate (R00351, EC 2.3.3.1). Catalysed by citrate synthase: cisY (Ach5_12880).
2. Citrate => Isocitrate. Citrate <=> cis-Aconitate + H2O (R01325, EC 4.2.1.3). Catalysed by aconitate hydratase 2 / 2-methylisocitrate dehydratase: acnB (Ach5_40300); aconitate hydratase A / 2-methylisocitrate dehydratase: acnA (Ach5_25710). Then: Isocitrate <=> cis-Aconitate + H2O (R01900, EC 4.2.1.3). Catalysed by aconitate hydratase 2 / 2-methylisocitrate dehydratase: acnB; aconitate hydratase A / 2-methylisocitrate dehydratase: acnA. Alternatively: Citrate <=> Isocitrate (R01324, EC 4.2.1.3). Catalysed by aconitate hydratase 2 / 2-methylisocitrate dehydratase: acnB; aconitate hydratase A / 2-methylisocitrate dehydratase: acnA.
3. Isocitrate => 2-Oxoglutarate. Isocitrate + NADP+ <=> Oxalosuccinate + NADPH + H+ (R01899, EC 1.1.1.42). Catalysed by isocitrate dehydrogenase: icdA (Ach5_17910). Then: Oxalosuccinate <=> 2-Oxoglutarate + CO2 (R00268, EC 1.1.1.42). Catalysed by isocitrate dehydrogenase: icdA. Alternatively: Isocitrate + NADP+ <=> 2-Oxoglutarate + CO2 + NADPH + H+ (R00267, EC 1.1.1.42). Catalysed by isocitrate dehydrogenase: icdA.

Proline biosynthesis, glutamate => proline (module M00015, complete in this genome):
1. L-Glutamate => L-Glutamyl 5-phosphate. ATP + L-Glutamate <=> ADP + L-Glutamyl 5-phosphate (R00239, EC 2.7.2.11). Catalysed by glutamate 5-kinase: proB (Ach5_26640).
2. L-Glutamyl 5-phosphate => L-Glutamate 5-semialdehyde. L-Glutamate 5-semialdehyde + Orthophosphate + NADP+ <=> L-Glutamyl 5-phosphate + NADPH + H+ (R03313, EC 1.2.1.41). Catalysed by glutamate-5-semialdehyde dehydrogenase: proA (Ach5_26630).
3. L-Glutamate 5-semialdehyde => (S)-1-Pyrroline-5-carboxylate. L-Glutamate 5-semialdehyde <=> (S)-1-Pyrroline-5-carboxylate + H2O (R03314). Non-enzymatic.
4. (S)-1-Pyrroline-5-carboxylate => L-Proline. L-Proline + NADP+ <=> (S)-1-Pyrroline-5-carboxylate + NADPH + H+ (R01251, EC 1.5.1.2). Catalysed by pyrroline-5-carboxylate reductase: proC (Ach5_20860), proC (Ach5_37550).

Arginine biosynthesis, ornithine => arginine (module M00844, complete in this genome):
1. Carbamoyl phosphate + L-Ornithine => L-Citrulline. Carbamoyl phosphate + L-Ornithine <=> Orthophosphate + L-Citrulline (R01398, EC 2.1.3.3). Catalysed by ornithine carbamoyltransferase: Ach5_03760, argF (Ach5_03990).
2. L-Citrulline + L-Aspartate => N-(L-Arginino)succinate. ATP + L-Citrulline + L-Aspartate <=> AMP + Diphosphate + N-(L-Arginino)succinate (R01954, EC 6.3.4.5). Catalysed by argininosuccinate synthase: argG (Ach5_25530).
3. N-(L-Arginino)succinate => L-Arginine + Fumarate. N-(L-Arginino)succinate <=> Fumarate + L-Arginine (R01086, EC 4.3.2.1). Catalysed by argininosuccinate lyase: argH (Ach5_34460), argH (Ach5_43750).

Cysteine biosynthesis, serine => cysteine (module M00021, complete in this genome):
1. L-Serine => O-Acetyl-L-serine. L-Serine + Acetyl-CoA <=> O-Acetyl-L-serine + CoA (R00586, EC 2.3.1.30). Catalysed by serine O-acetyltransferase: cysE (Ach5_15110).
2. O-Acetyl-L-serine + Hydrogen sulfide => L-Cysteine. O-Acetyl-L-serine + Hydrogen sulfide <=> L-Cysteine + Acetate (R00897, EC 2.5.1.47). Catalysed by cysteine synthase: cysK (Ach5_02880), cysK (Ach5_11200).

Methionine biosynthesis, aspartate => homoserine => methionine (module M00017, partly present):
1. L-Aspartate => 4-Phospho-L-aspartate. Reaction R00480 (lysC), as in step 1 of module M00016.
2. 4-Phospho-L-aspartate => L-Aspartate 4-semialdehyde. Reaction R02291 (asd), as in step 2 of module M00016.
3. L-Aspartate 4-semialdehyde => L-Homoserine. Reaction R01773 (hom), as in step 3 of module M00018. Alternatively: Reaction R01775 (hom), as in step 3 of module M00018.
4. L-Homoserine => O-Succinyl-L-homoserine. Succinyl-CoA + L-Homoserine <=> CoA + O-Succinyl-L-homoserine (R01777, EC 2.3.1.46). Catalysed by homoserine O-succinyltransferase/O-acetyltransferase: metA (Ach5_26030).
5. O-Succinyl-L-homoserine => L-Cystathionine. Reaction R03260. No gene is listed for this step.
6. From the product of step 3: L-Homoserine => O-Phospho-L-homoserine. Reaction R01771 (thrB), as in step 4 of module M00018.
7. O-Phospho-L-homoserine => L-Cystathionine. Reaction R13363. No gene is listed for this step.
8. L-Cystathionine => L-Homocysteine. L-Cystathionine + H2O <=> L-Homocysteine + Ammonia + Pyruvate (R01286, EC 4.4.1.13). Catalysed by cysteine-S-conjugate beta-lyase: metC (Ach5_15150).
9. L-Homocysteine => L-Methionine. 5-Methyltetrahydrofolate + L-Homocysteine <=> Tetrahydrofolate + L-Methionine (R00946, EC 2.1.1.13). Catalysed by 5-methyltetrahydrofolate--homocysteine methyltransferase: metH (Ach5_20370).

Phenylalanine biosynthesis, chorismate => phenylpyruvate => phenylalanine (module M00024, partly present):
1. Chorismate <=> Prephenate (R01715, EC 5.4.99.5). Catalysed by chorismate mutase: tyrA (Ach5_25850).
2. Prephenate => Phenylpyruvate. Prephenate <=> Phenylpyruvate + H2O + CO2 (R01373, EC 4.2.1.51). Catalysed by prephenate dehydratase: pheA (Ach5_00890).
3. Phenylpyruvate => L-Phenylalanine. L-Phenylalanine + 2-Oxoglutarate <=> Phenylpyruvate + L-Glutamate (R00694, EC 2.6.1.1, 2.6.1.9). Catalysed by aspartate aminotransferase: aatA (Ach5_20750), aatA (Ach5_37210); histidinol-phosphate aminotransferase: hisC, Ach5_24330.

Isoleucine biosynthesis, pyruvate => 2-oxobutanoate (module M00535, partly present):
1. Pyruvate => (R)-2-Methylmalate. Reaction R07399. No gene is listed for this step.
2. (R)-2-Methylmalate => 2-Methylmaleate. (R)-2-Methylmalate <=> 2-Methylmaleate + H2O (R03896, EC 4.2.1.35). Catalysed by 3-isopropylmalate/(R)-2-methylmalate dehydratase large subunit: leuC (Ach5_25950); 3-isopropylmalate/(R)-2-methylmalate dehydratase small subunit: leuD (Ach5_26740).
3. 2-Methylmaleate => D-erythro-3-Methylmalate. 2-Methylmaleate + H2O <=> D-erythro-3-Methylmalate (R03898, EC 4.2.1.35). Catalysed by 3-isopropylmalate/(R)-2-methylmalate dehydratase large subunit: leuC; 3-isopropylmalate/(R)-2-methylmalate dehydratase small subunit: leuD.
4. D-erythro-3-Methylmalate => 2-Oxobutanoate. 2-Oxobutanoate + CO2 + NADH + H+ <=> D-erythro-3-Methylmalate + NAD+ (R00994, EC 1.1.1.85). Catalysed by 3-isopropylmalate dehydrogenase: leuB (Ach5_26750).

Further reactions:
* N-Acetyl-L-citrulline => L-Citrulline. N-Acetyl-L-citrulline + H2O <=> Acetate + L-Citrulline (R09107, EC 3.5.1.16). Catalysed by acetylornithine deacetylase: argE.
* L-Threonine => 2-Oxobutanoate. L-Threonine <=> 2-Oxobutanoate + Ammonia (R00996, EC 4.3.1.19). Catalysed by threonine dehydratase: ilvA (Ach5_11070), ilvA (Ach5_26190), tdcB (Ach5_44910).
* L-Methionine => S-Adenosyl-L-methionine. Orthophosphate + Diphosphate + S-Adenosyl-L-methionine <=> ATP + L-Methionine + H2O (R00177, EC 2.5.1.6). Catalysed by S-adenosylmethionine synthetase: metK (Ach5_03370).
* S-Adenosyl-L-homocysteine => S-Ribosyl-L-homocysteine. S-Adenosyl-L-homocysteine + H2O <=> S-Ribosyl-L-homocysteine + Adenine (R00194, EC 3.2.2.9). Catalysed by adenosylhomocysteine nucleosidase: pfs (Ach5_02590).
* L-Arginine => L-Ornithine + Urea. L-Arginine + H2O <=> L-Ornithine + Urea (R00551, EC 3.5.3.1). Catalysed by arginase: arcA (Ach5_37890).
* D-Fructose 1,6-bisphosphate <=> D-Glyceraldehyde 3-phosphate. D-Fructose 1,6-bisphosphate <=> Glycerone phosphate + D-Glyceraldehyde 3-phosphate (R01068, EC 4.1.2.13). Catalysed by fructose-bisphosphate aldolase, class I: Ach5_35300.
* Prephenate => 3-(4-Hydroxyphenyl)pyruvate. Prephenate + NAD+ <=> 3-(4-Hydroxyphenyl)pyruvate + CO2 + NADH + H+ (R01728, EC 1.3.1.12). Catalysed by cyclohexadieny/prephenate dehydrogenase: tyrC (Ach5_34600).
* 3-(4-Hydroxyphenyl)pyruvate => L-Tyrosine. L-Tyrosine + 2-Oxoglutarate <=> 3-(4-Hydroxyphenyl)pyruvate + L-Glutamate (R00734, EC 2.6.1.1, 2.6.1.9). Catalysed by aspartate aminotransferase: aatA; histidinol-phosphate aminotransferase: hisC, Ach5_24330.
* L-Arogenate => L-Tyrosine. L-Arogenate + NAD+ <=> L-Tyrosine + CO2 + NADH + H+ (R00732, EC 1.3.1.43). Catalysed by cyclohexadieny/prephenate dehydrogenase: tyrC.
* L-Arogenate => L-Phenylalanine. L-Arogenate <=> L-Phenylalanine + H2O + CO2 (R00691, EC 4.2.1.51). Catalysed by prephenate dehydratase: pheA.
* D-Ribose 5-phosphate => 5-Phospho-alpha-D-ribose 1-diphosphate. ATP + D-Ribose 5-phosphate <=> AMP + 5-Phospho-alpha-D-ribose 1-diphosphate (R01049, EC 2.7.6.1). Catalysed by ribose-phosphate pyrophosphokinase: prsA (Ach5_20950).
* Pyruvate => Oxaloacetate. ATP + Pyruvate + HCO3- <=> ADP + Orthophosphate + Oxaloacetate (R00344, EC 6.4.1.1). Catalysed by pyruvate carboxylase: pycA (Ach5_26110).
* 3-Methyl-2-oxobutanoic acid => alpha-Isopropylmalate. alpha-Isopropylmalate + CoA <=> Acetyl-CoA + 3-Methyl-2-oxobutanoic acid + H2O (R01213, EC 2.3.3.13). Catalysed by 2-isopropylmalate synthase: leuA (Ach5_21420).
* alpha-Isopropylmalate => (2R,3S)-3-Isopropylmalate. (2R,3S)-3-Isopropylmalate <=> alpha-Isopropylmalate (R10170, EC 4.2.1.33). Catalysed by 3-isopropylmalate/(R)-2-methylmalate dehydratase large subunit: leuC; 3-isopropylmalate/(R)-2-methylmalate dehydratase small subunit: leuD.
* (2R,3S)-3-Isopropylmalate => 4-Methyl-2-oxopentanoate. (2R,3S)-3-Isopropylmalate + NAD+ <=> 4-Methyl-2-oxopentanoate + CO2 + NADH + H+ (R10052, EC 1.1.1.85). Catalysed by 3-isopropylmalate dehydrogenase: leuB.
* L-Aspartate <=> Oxaloacetate. L-Aspartate + 2-Oxoglutarate <=> Oxaloacetate + L-Glutamate (R00355, EC 2.6.1.1). Catalysed by aspartate aminotransferase: aatA.
* L-Aspartate => L-Asparagine. ATP + L-Aspartate + L-Glutamine + H2O <=> AMP + Diphosphate + L-Asparagine + L-Glutamate (R00578, EC 6.3.5.4). Catalysed by asparagine synthase (glutamine-hydrolysing): asnB (Ach5_40320).
* L-Glutamate => L-Glutamine. ATP + L-Glutamate + Ammonia <=> ADP + Orthophosphate + L-Glutamine (R00253, EC 6.3.1.2). Catalysed by glutamine synthetase: glnA (Ach5_01770), glnA (Ach5_05270), glnA (Ach5_16970), glnA (Ach5_20250), glnA (Ach5_22830), glnA (Ach5_36150).
* L-Glutamine => L-Glutamate. 2 L-Glutamate + NADP+ <=> L-Glutamine + 2-Oxoglutarate + NADPH + H+ (R00114, EC 1.4.1.13). Catalysed by glutamate synthase (NADPH) large chain: gltB (Ach5_01300), gltB (Ach5_35750); glutamate synthase (NADPH) small chain: gltD (Ach5_35740).
* L-Threonine <=> Glycine. L-Threonine <=> Glycine + Acetaldehyde (R00751, EC 4.1.2.48). Catalysed by threonine aldolase: ald (Ach5_35760).
* Glycine <=> L-Serine. 5,10-Methylenetetrahydrofolate + Glycine + H2O <=> Tetrahydrofolate + L-Serine (R00945, EC 2.1.2.1). Catalysed by glycine hydroxymethyltransferase: Ach5_10800, Ach5_40930.
* L-Serine => Pyruvate. L-Serine <=> Pyruvate + Ammonia (R00220, EC 4.3.1.17, 4.3.1.19). Catalysed by L-serine dehydratase: sdaA (Ach5_16850); threonine dehydratase: ilvA, tdcB.
* L-Ornithine => L-Proline. L-Ornithine <=> L-Proline + Ammonia (R00671, EC 4.3.1.12). Catalysed by ornithine cyclodeaminase: ocd (Ach5_37900), Ach5_51550.
* (S)-1-Pyrroline-5-carboxylate => L-Proline. L-Proline + NAD+ <=> (S)-1-Pyrroline-5-carboxylate + NADH + H+ (R01248, EC 1.5.1.2). Catalysed by pyrroline-5-carboxylate reductase: proC.
* O-Phospho-L-serine => L-Cysteine. O-Phospho-L-serine + Hydrogen sulfide <=> L-Cysteine + Orthophosphate (R07274, EC 2.5.1.47). Catalysed by cysteine synthase: cysK.
* L-Histidinol => L-Histidine. L-Histidinol + 2 NAD+ + H2O <=> L-Histidine + 2 NADH + 2 H+ (R01158, EC 1.1.1.23). Catalysed by histidinol dehydrogenase: hisD.
* L-Leucine <=> 4-Methyl-2-oxopentanoate. L-Leucine + 2-Oxoglutarate <=> 4-Methyl-2-oxopentanoate + L-Glutamate (R01090, EC 2.6.1.42). Catalysed by branched-chain amino acid aminotransferase: ilvE.

Modules complete in this genome:
* Valine/isoleucine biosynthesis, pyruvate => valine / 2-oxobutanoate => isoleucine (M00019)
* Serine biosynthesis, glycerate-3P => serine (M00020)
* Cysteine biosynthesis, serine => cysteine (M00021)
* Shikimate pathway, phosphoenolpyruvate + erythrose-4P => chorismate (M00022)
* Tryptophan biosynthesis, chorismate => tryptophan (M00023)
* Histidine biosynthesis, PRPP => histidine (M00026)
* Ornithine biosynthesis, glutamate => ornithine (M00028)
* Citrate cycle, first carbon oxidation, oxaloacetate => 2-oxoglutarate (M00010)
* Glycolysis, core module involving three-carbon compounds (M00002)
* PRPP biosynthesis, ribose-5P => PRPP (M00005)
* Pentose phosphate pathway, non-oxidative phase, fructose-6P => ribose-5P (M00007)
* Proline biosynthesis, glutamate => proline (M00015)
* Lysine biosynthesis, succinyl-DAP pathway, aspartate => lysine (M00016)
* Threonine biosynthesis, aspartate => homoserine => threonine (M00018)
* Isoleucine biosynthesis, threonine => 2-oxobutanoate => isoleucine (M00570)
* Leucine biosynthesis, 2-oxoisovalerate => 2-oxoisocaproate (M00432)
* Arginine biosynthesis, ornithine => arginine (M00844)
